AGORA2 Staphylococcus aureus M0565: Vitamin B2 metabolism
Organism: Staphylococcus aureus M0565
14 reactions and 13 genes.

1. 3,4-Dihydroxy-2-butanone-4-phosphate synthase (DB4PS), EC 4.1.99.12
   D-ribulose 5-phosphate(2-) -> 3,4-dihydroxy-2-butanone 4-phosphate + Formate + H+  (cytosol)
   Genes: 1158687.3.1662_6.peg

2. riboflavin synthase (RBFSa), EC 2.5.1.9
   4-(1-D-Ribitylamino)-5-aminouracil + 3,4-dihydroxy-2-butanone 4-phosphate -> 6,7-Dimethyl-8-(1-D-ribityl)lumazine + 2 H2O + phosphate  (cytosol)
   Genes: 1158687.3.1661_8.peg

3. riboflavin synthase (RBFSb), EC 2.5.1.9
   2 6,7-Dimethyl-8-(1-D-ribityl)lumazine -> 4-(1-D-Ribitylamino)-5-aminouracil + Riboflavin  (cytosol)
   Genes: 1158687.3.1663_10.peg

4. Riboflavin Kinase (RBFK), EC 2.7.1.26
   ATP + Riboflavin -> ADP + FMN + H+  (cytosol)
   Genes: 1158687.3.1161_17_19.peg

5. FMN Adenylyltransferase (FMNAT), EC 2.7.7.2
   ATP + FMN + H+ -> FAD + Diphosphate  (cytosol)
   Genes: 1158687.3.1161_17_19.peg

6. FMN reductase (FMNRx), EC 1.5.1.29
   FMN + H+ + NADH -> Reduced FMN + NAD+  (cytosol)
   Genes: U1W_RS05510

7. diaminohydroxyphosphoribosylaminopryrimidine deaminase (25drapp) (DHPPDA2), EC 3.5.4.26
   2,5-Diamino-6-(ribosylamino)-4-(3H)-pyrimidinone 5-phosphate + H2O + H+ -> 5-Amino-6-(5-phosphoribosylamino)uracil + Ammonium  (cytosol)
   Genes: 1158687.3.1664_2_5.peg

8. 5-amino-6-(5-phosphoribosylamino)uracil reductase (APRAUR), EC 1.1.1.193
   5-Amino-6-(5-phosphoribosylamino)uracil + H+ + NADPH -> 5-Amino-6-(5-phosphoribitylamino)uracil + NADP+  (cytosol)
   Genes: 1158687.3.1664_2_5.peg

9. pyrimidine phosphatase (PMDPHT), EC 3.1.3.-
   5-Amino-6-(5-phosphoribitylamino)uracil + H2O -> 4-(1-D-Ribitylamino)-5-aminouracil + phosphate  (cytosol)
   Genes: 1158687.3.856.peg

10. Ferroxidase (FERO), EC 1.16.3.1
   4 Fe2+ + 4 H+ + O2 -> 4 Fe3+ + 2 H2O  (cytosol)
   Genes: U1W_RS14445

11. GTP cyclohydrolase II (GTPCII), EC 3.5.4.25
   GTP + 3 H2O -> 2,5-Diamino-6-hydroxy-4-(5-phosphoribosylamino)-pyrimidine + Formate + 2 H+ + Diphosphate  (cytosol)
   Genes: 1158687.3.1662_6.peg

12. diaminohydroxyphosphoribosylaminopyrimidine deaminase (DHPPDA), EC 3.5.4.26
   2,5-Diamino-6-hydroxy-4-(5-phosphoribosylamino)-pyrimidine + H2O + H+ -> 5-Amino-6-(5-phosphoribosylamino)uracil + Ammonium  (cytosol)
   Genes: U1W_RS12330 and U1W_RS12330

13. GTP diphosphokinase (GTPDPK), EC 2.7.6.5
   ATP + GTP -> AMP + Guanosine 3-diphosphate 5-triphosphate + H+  (cytosol)
   Genes: U1W_RS11655 or (U1W_RS16245 or U1W_RS08570)

14. 5-Nucleotidase (dTMP) (NTD5_a), EC 3.1.3.35, 3.1.3.5, 3.1.3.89
   H2O + NMN -> phosphate + N-Ribosylnicotinamide  (cytosol)
   Genes: U1W_RS17380